One subsystem of Skeletal Muscle ['T1(81429)'] (ACabbia/tissueModels-distance), a genome-scale metabolic model of an organism or community that the file does not name: 5 reactions and 7 genes.
The model file names no subsystems; reactions are grouped by the subsystem or pathway that their identifiers have in BiGG, VMH, KEGG or MetaCyc, so a group may be only a fragment of its pathway.

- ATP(4-) + L-glutamate(1-) + ammonium → ADP(3-) + L-glutamine + H+ + phosphate in the cytoplasm. glutamine synthetase (EC 6.3.1.2), encoded by HGNC:21016 or HGNC:4341.
- 1-pyrroline-5-carboxylate + 2 H2O + NAD(1-) → L-glutamate(1-) + H+ + NADH(2-) in the mitochondrion. 1-pyrroline-5-carboxylate dehydrogenase, mitochondrial (EC 1.2.1.88, 1.5.1.12), encoded by HGNC:406.
- gamma-aminobutyric acid + 2-oxoglutarate(2-) ⇌ L-glutamate(1-) + 4-oxobutanoate in the mitochondrion. 4-aminobutyrate transaminase, reversible (mitochondrial) (EC 2.6.1.19), encoded by HGNC:23.
- L-glutamate(1-) + H2O + NADP(3-) ⇌ 2-oxoglutarate(2-) + H+ + NADPH(4-) + ammonium in the mitochondrion. glutamate dehydrogenase (NADP), mitochondrial (EC 1.4.1.13, 1.4.1.3, 1.4.1.4), encoded by HGNC:4335 or HGNC:4336.
- glutathione disulfide(2-) + H+ + NADPH(4-) → 2 glutathionate(1-) + NADP(3-) in the mitochondrion. glutathione oxidoreductase (EC 1.8.1.7), encoded by HGNC:4623.

Subsystem: Glutamate metabolism